# Fatty acid biosynthesis - Microbulbifer sp. CNSA002
KEGG pathway mcns00061
Organism: Microbulbifer sp. CNSA002 (Prokaryotes > Bacteria > other Gammaproteobacteria > Microbulbifer)
Derived from the reference map by orthology, which does not show that the pathway is active here.
Only part of this genome's gene assignments is listed here.
Class: Metabolism > Lipid metabolism

[Fatty acid biosynthesis, elongation (module M00083, complete in this genome)]
1. Acetyl-[acyl-carrier protein] + Malonyl-[acyl-carrier protein] => Acetoacetyl-[acp]. Acetyl-[acyl-carrier protein] + Malonyl-[acyl-carrier protein] <=> Acetoacetyl-[acp] + CO2 + Acyl-carrier protein (R04355, EC 2.3.1.179, 2.3.1.41). Catalysed by 3-oxoacyl-[acyl-carrier-protein] synthase I: ACG1BZ_00455, fabB (ACG1BZ_02840); 3-oxoacyl-[acyl-carrier-protein] synthase II: ACG1BZ_00470, fabF (ACG1BZ_13585).
2. Acetoacetyl-[acp] <=> (3R)-3-Hydroxybutanoyl-[acyl-carrier protein]. (3R)-3-Hydroxybutanoyl-[acyl-carrier protein] + NADP+ <=> Acetoacetyl-[acp] + NADPH + H+ (R04533, EC 1.1.1.100). Catalysed by 3-oxoacyl-[acyl-carrier protein] reductase: fabG (ACG1BZ_00465), ACG1BZ_05415, ACG1BZ_11445, fabG (ACG1BZ_13595).
3. (3R)-3-Hydroxybutanoyl-[acyl-carrier protein] <=> But-2-enoyl-[acyl-carrier protein]. (3R)-3-Hydroxybutanoyl-[acyl-carrier protein] <=> But-2-enoyl-[acyl-carrier protein] + H2O (R04428, EC 4.2.1.59). Catalysed by 3-hydroxyacyl-[acyl-carrier protein] dehydratase / trans-2-decenoyl-[acyl-carrier protein] isomerase: fabA (ACG1BZ_02845); 3-hydroxyacyl-[acyl-carrier-protein] dehydratase: fabZ (ACG1BZ_16695).
4. But-2-enoyl-[acyl-carrier protein] <=> Butyryl-[acp]. Butyryl-[acp] + NAD+ <=> But-2-enoyl-[acyl-carrier protein] + NADH + H+ (R04429, EC 1.3.1.9). Catalysed by enoyl-[acyl-carrier protein] reductase / trans-2-enoyl-CoA reductase (NAD+): fabV (ACG1BZ_03880).
5. Butyryl-[acp] + Malonyl-[acyl-carrier protein] => 3-Oxohexanoyl-[acp]. Butyryl-[acp] + Malonyl-[acyl-carrier protein] <=> 3-Oxohexanoyl-[acp] + CO2 + Acyl-carrier protein (R04952, EC 2.3.1.179, 2.3.1.41). Catalysed by 3-oxoacyl-[acyl-carrier-protein] synthase I: ACG1BZ_00455, fabB; 3-oxoacyl-[acyl-carrier-protein] synthase II: ACG1BZ_00470, fabF.
6. 3-Oxohexanoyl-[acp] <=> (3R)-3-Hydroxyhexanoyl-[acyl-carrier protein]. (3R)-3-Hydroxyhexanoyl-[acyl-carrier protein] + NADP+ <=> 3-Oxohexanoyl-[acp] + NADPH + H+ (R04953, EC 1.1.1.100). Catalysed by 3-oxoacyl-[acyl-carrier protein] reductase: fabG, ACG1BZ_05415, ACG1BZ_11445.
7. (3R)-3-Hydroxyhexanoyl-[acyl-carrier protein] <=> trans-Hex-2-enoyl-[acp]. (3R)-3-Hydroxyhexanoyl-[acyl-carrier protein] <=> trans-Hex-2-enoyl-[acp] + H2O (R04954, EC 4.2.1.59). Catalysed by 3-hydroxyacyl-[acyl-carrier protein] dehydratase / trans-2-decenoyl-[acyl-carrier protein] isomerase: fabA; 3-hydroxyacyl-[acyl-carrier-protein] dehydratase: fabZ.
8. trans-Hex-2-enoyl-[acp] <=> Hexanoyl-[acp]. Hexanoyl-[acp] + NAD+ <=> trans-Hex-2-enoyl-[acp] + NADH + H+ (R04955, EC 1.3.1.9). Catalysed by enoyl-[acyl-carrier protein] reductase / trans-2-enoyl-CoA reductase (NAD+): fabV.
9. Hexanoyl-[acp] + Malonyl-[acyl-carrier protein] => 3-Oxooctanoyl-[acp]. Hexanoyl-[acp] + Malonyl-[acyl-carrier protein] <=> 3-Oxooctanoyl-[acp] + CO2 + Acyl-carrier protein (R04957, EC 2.3.1.179, 2.3.1.41). Catalysed by 3-oxoacyl-[acyl-carrier-protein] synthase I: ACG1BZ_00455, fabB; 3-oxoacyl-[acyl-carrier-protein] synthase II: ACG1BZ_00470, fabF.
10. 3-Oxooctanoyl-[acp] <=> (3R)-3-Hydroxyoctanoyl-[acyl-carrier protein]. (3R)-3-Hydroxyoctanoyl-[acyl-carrier protein] + NADP+ <=> 3-Oxooctanoyl-[acp] + NADPH + H+ (R04536, EC 1.1.1.100). Catalysed by 3-oxoacyl-[acyl-carrier protein] reductase: fabG, ACG1BZ_05415, ACG1BZ_11445.
11. (3R)-3-Hydroxyoctanoyl-[acyl-carrier protein] <=> trans-Oct-2-enoyl-[acp]. (3R)-3-Hydroxyoctanoyl-[acyl-carrier protein] <=> trans-Oct-2-enoyl-[acp] + H2O (R04537, EC 4.2.1.59). Catalysed by 3-hydroxyacyl-[acyl-carrier protein] dehydratase / trans-2-decenoyl-[acyl-carrier protein] isomerase: fabA; 3-hydroxyacyl-[acyl-carrier-protein] dehydratase: fabZ.
12. trans-Oct-2-enoyl-[acp] <=> Octanoyl-[acp]. Octanoyl-[acp] + NAD+ <=> trans-Oct-2-enoyl-[acp] + NADH + H+ (R04958, EC 1.3.1.9). Catalysed by enoyl-[acyl-carrier protein] reductase / trans-2-enoyl-CoA reductase (NAD+): fabV.
13. Octanoyl-[acp] + Malonyl-[acyl-carrier protein] => 3-Oxodecanoyl-[acp]. Octanoyl-[acp] + Malonyl-[acyl-carrier protein] <=> 3-Oxodecanoyl-[acp] + CO2 + Acyl-carrier protein (R04960, EC 2.3.1.179, 2.3.1.41). Catalysed by 3-oxoacyl-[acyl-carrier-protein] synthase I: ACG1BZ_00455, fabB; 3-oxoacyl-[acyl-carrier-protein] synthase II: ACG1BZ_00470, fabF.
14. 3-Oxodecanoyl-[acp] <=> (3R)-3-Hydroxydecanoyl-[acyl-carrier protein]. (3R)-3-Hydroxydecanoyl-[acyl-carrier protein] + NADP+ <=> 3-Oxodecanoyl-[acp] + NADPH (R04534, EC 1.1.1.100). Catalysed by 3-oxoacyl-[acyl-carrier protein] reductase: fabG, ACG1BZ_05415, ACG1BZ_11445.
15. (3R)-3-Hydroxydecanoyl-[acyl-carrier protein] <=> trans-Dec-2-enoyl-[acp]. (3R)-3-Hydroxydecanoyl-[acyl-carrier protein] <=> trans-Dec-2-enoyl-[acp] + H2O (R04535, EC 4.2.1.59). Catalysed by 3-hydroxyacyl-[acyl-carrier protein] dehydratase / trans-2-decenoyl-[acyl-carrier protein] isomerase: fabA; 3-hydroxyacyl-[acyl-carrier-protein] dehydratase: fabZ.
16. trans-Dec-2-enoyl-[acp] <=> Decanoyl-[acp]. Decanoyl-[acp] + NAD+ <=> trans-Dec-2-enoyl-[acp] + NADH + H+ (R04961, EC 1.3.1.9). Catalysed by enoyl-[acyl-carrier protein] reductase / trans-2-enoyl-CoA reductase (NAD+): fabV.
17. Decanoyl-[acp] + Malonyl-[acyl-carrier protein] => 3-Oxododecanoyl-[acp]. Decanoyl-[acp] + Malonyl-[acyl-carrier protein] <=> 3-Oxododecanoyl-[acp] + CO2 + Acyl-carrier protein (R04963, EC 2.3.1.179, 2.3.1.41). Catalysed by 3-oxoacyl-[acyl-carrier-protein] synthase I: ACG1BZ_00455, fabB; 3-oxoacyl-[acyl-carrier-protein] synthase II: ACG1BZ_00470, fabF.
18. 3-Oxododecanoyl-[acp] <=> (3R)-3-Hydroxydodecanoyl-[acyl-carrier protein]. (3R)-3-Hydroxydodecanoyl-[acyl-carrier protein] + NADP+ <=> 3-Oxododecanoyl-[acp] + NADPH + H+ (R04964, EC 1.1.1.100). Catalysed by 3-oxoacyl-[acyl-carrier protein] reductase: fabG, ACG1BZ_05415, ACG1BZ_11445.
19. (3R)-3-Hydroxydodecanoyl-[acyl-carrier protein] <=> trans-Dodec-2-enoyl-[acp]. (3R)-3-Hydroxydodecanoyl-[acyl-carrier protein] <=> trans-Dodec-2-enoyl-[acp] + H2O (R04965, EC 4.2.1.59). Catalysed by 3-hydroxyacyl-[acyl-carrier protein] dehydratase / trans-2-decenoyl-[acyl-carrier protein] isomerase: fabA; 3-hydroxyacyl-[acyl-carrier-protein] dehydratase: fabZ.
20. trans-Dodec-2-enoyl-[acp] <=> Dodecanoyl-[acyl-carrier protein]. Dodecanoyl-[acyl-carrier protein] + NAD+ <=> trans-Dodec-2-enoyl-[acp] + NADH + H+ (R04724, EC 1.3.1.9). Catalysed by enoyl-[acyl-carrier protein] reductase / trans-2-enoyl-CoA reductase (NAD+): fabV.
21. Dodecanoyl-[acyl-carrier protein] + Malonyl-[acyl-carrier protein] => 3-Oxotetradecanoyl-[acp]. Dodecanoyl-[acyl-carrier protein] + Malonyl-[acyl-carrier protein] <=> 3-Oxotetradecanoyl-[acp] + CO2 + Acyl-carrier protein (R04726, EC 2.3.1.179, 2.3.1.41). Catalysed by 3-oxoacyl-[acyl-carrier-protein] synthase I: ACG1BZ_00455, fabB; 3-oxoacyl-[acyl-carrier-protein] synthase II: ACG1BZ_00470, fabF.
22. 3-Oxotetradecanoyl-[acp] <=> (3R)-3-Hydroxytetradecanoyl-[acyl-carrier protein]. (3R)-3-Hydroxytetradecanoyl-[acyl-carrier protein] + NADP+ <=> 3-Oxotetradecanoyl-[acp] + NADPH + H+ (R04566, EC 1.1.1.100). Catalysed by 3-oxoacyl-[acyl-carrier protein] reductase: fabG, ACG1BZ_05415, ACG1BZ_11445.
23. (3R)-3-Hydroxytetradecanoyl-[acyl-carrier protein] <=> trans-Tetradec-2-enoyl-[acp]. (3R)-3-Hydroxytetradecanoyl-[acyl-carrier protein] <=> trans-Tetradec-2-enoyl-[acp] + H2O (R04568, EC 4.2.1.59). Catalysed by 3-hydroxyacyl-[acyl-carrier protein] dehydratase / trans-2-decenoyl-[acyl-carrier protein] isomerase: fabA; 3-hydroxyacyl-[acyl-carrier-protein] dehydratase: fabZ.
24. trans-Tetradec-2-enoyl-[acp] <=> Tetradecanoyl-[acp]. Tetradecanoyl-[acp] + NAD+ <=> trans-Tetradec-2-enoyl-[acp] + NADH + H+ (R04966, EC 1.3.1.9). Catalysed by enoyl-[acyl-carrier protein] reductase / trans-2-enoyl-CoA reductase (NAD+): fabV.
25. Tetradecanoyl-[acp] + Malonyl-[acyl-carrier protein] => 3-Oxohexadecanoyl-[acp]. Tetradecanoyl-[acp] + Malonyl-[acyl-carrier protein] <=> 3-Oxohexadecanoyl-[acp] + CO2 + Acyl-carrier protein (R04968, EC 2.3.1.179, 2.3.1.41). Catalysed by 3-oxoacyl-[acyl-carrier-protein] synthase I: ACG1BZ_00455, fabB; 3-oxoacyl-[acyl-carrier-protein] synthase II: ACG1BZ_00470, fabF.
26. 3-Oxohexadecanoyl-[acp] <=> (3R)-3-Hydroxypalmitoyl-[acyl-carrier protein]. (3R)-3-Hydroxypalmitoyl-[acyl-carrier protein] + NADP+ <=> 3-Oxohexadecanoyl-[acp] + NADPH + H+ (R04543, EC 1.1.1.100). Catalysed by 3-oxoacyl-[acyl-carrier protein] reductase: fabG, ACG1BZ_05415, ACG1BZ_11445.
27. (3R)-3-Hydroxypalmitoyl-[acyl-carrier protein] <=> trans-Hexadec-2-enoyl-[acp]. (3R)-3-Hydroxypalmitoyl-[acyl-carrier protein] <=> trans-Hexadec-2-enoyl-[acp] + H2O (R04544, EC 4.2.1.59). Catalysed by 3-hydroxyacyl-[acyl-carrier protein] dehydratase / trans-2-decenoyl-[acyl-carrier protein] isomerase: fabA; 3-hydroxyacyl-[acyl-carrier-protein] dehydratase: fabZ.
28. trans-Hexadec-2-enoyl-[acp] <=> Hexadecanoyl-[acp]. Hexadecanoyl-[acp] + NAD+ <=> trans-Hexadec-2-enoyl-[acp] + NADH + H+ (R04969, EC 1.3.1.9). Catalysed by enoyl-[acyl-carrier protein] reductase / trans-2-enoyl-CoA reductase (NAD+): fabV.

[Fatty acid biosynthesis, initiation (module M00082, complete in this genome)]
1. Acetyl-CoA <=> Malonyl-CoA. ATP + Acetyl-CoA + HCO3- <=> ADP + Orthophosphate + Malonyl-CoA (R00742, EC 6.4.1.2). Catalysed by acetyl-CoA carboxylase, biotin carboxylase subunit: accC (ACG1BZ_02360); acetyl-CoA carboxylase carboxyl transferase subunit alpha: ACG1BZ_06320; acetyl-CoA carboxylase carboxyl transferase subunit beta: accD (ACG1BZ_06820); acetyl-CoA carboxylase biotin carboxyl carrier protein: accB (ACG1BZ_02365).
2. Malonyl-CoA => Malonyl-[acyl-carrier protein]. Malonyl-CoA + Acyl-carrier protein <=> CoA + Malonyl-[acyl-carrier protein] (R01626, EC 2.3.1.39). Catalysed by [acyl-carrier-protein] S-malonyltransferase: fabD (ACG1BZ_13600).
3. From the substrate of step 1: Acetyl-CoA => Acetyl-[acyl-carrier protein]. Reaction R01624.
4. Acetyl-[acyl-carrier protein] + Malonyl-[acyl-carrier protein] => Acetoacetyl-[acp]. Reaction R04355 (ACG1BZ_00455, fabB, ACG1BZ_00470, fabF), as in step 1 of module M00083.
* Alternative to steps 3-4: Acetyl-CoA + Malonyl-[acyl-carrier protein] => Acetoacetyl-[acp]. Acetyl-CoA + Malonyl-[acyl-carrier protein] <=> Acetoacetyl-[acp] + CoA + CO2 (R10707, EC 2.3.1.180). Catalysed by 3-oxoacyl-[acyl-carrier-protein] synthase III: ACG1BZ_12640; acetoacetyl-[acyl-carrier protein] synthase: ACG1BZ_08185.

[Further reactions]
* Hexadecanoic acid => Palmitoyl-CoA. ATP + Hexadecanoic acid + CoA <=> AMP + Palmitoyl-CoA + Diphosphate (R01280, EC 6.2.1.3). Catalysed by long-chain-fatty-acid---CoA ligase: ACG1BZ_08045, ACG1BZ_18715.
* Acyl-[acyl-carrier protein] + Malonyl-[acyl-carrier protein] => 3-Oxoacyl-[acyl-carrier protein]. Acyl-[acyl-carrier protein] + Malonyl-[acyl-carrier protein] <=> 3-Oxoacyl-[acyl-carrier protein] + CO2 + Acyl-carrier protein (R02768, EC 2.3.1.179, 2.3.1.41). Catalysed by 3-oxoacyl-[acyl-carrier-protein] synthase I: ACG1BZ_00455, fabB; 3-oxoacyl-[acyl-carrier-protein] synthase II: ACG1BZ_00470, fabF.
* 3-Oxoacyl-[acyl-carrier protein] <=> (3R)-3-Hydroxyacyl-[acyl-carrier protein]. (3R)-3-Hydroxyacyl-[acyl-carrier protein] + NADP+ <=> 3-Oxoacyl-[acyl-carrier protein] + NADPH + H+ (R02767, EC 1.1.1.100). Catalysed by 3-oxoacyl-[acyl-carrier protein] reductase: fabG, ACG1BZ_05415, ACG1BZ_11445.
* (3R)-3-Hydroxyacyl-[acyl-carrier protein] <=> trans-2,3-Dehydroacyl-[acyl-carrier protein]. (3R)-3-Hydroxyacyl-[acyl-carrier protein] <=> trans-2,3-Dehydroacyl-[acyl-carrier protein] + H2O (R10208, EC 4.2.1.59). Catalysed by 3-hydroxyacyl-[acyl-carrier protein] dehydratase / trans-2-decenoyl-[acyl-carrier protein] isomerase: fabA; 3-hydroxyacyl-[acyl-carrier-protein] dehydratase: fabZ.
* trans-2,3-Dehydroacyl-[acyl-carrier protein] <=> Acyl-[acyl-carrier protein]. Acyl-[acyl-carrier protein] + NAD+ <=> trans-2,3-Dehydroacyl-[acyl-carrier protein] + NADH + H+ (R01403, EC 1.3.1.9). Catalysed by enoyl-[acyl-carrier protein] reductase / trans-2-enoyl-CoA reductase (NAD+): fabV.
* Hexadecanoyl-[acp] + Malonyl-[acyl-carrier protein] => 3-Oxostearoyl-[acp]. Hexadecanoyl-[acp] + Malonyl-[acyl-carrier protein] <=> 3-Oxostearoyl-[acp] + Acyl-carrier protein + CO2 (R07762, EC 2.3.1.179, 2.3.1.41). Catalysed by 3-oxoacyl-[acyl-carrier-protein] synthase I: ACG1BZ_00455, fabB; 3-oxoacyl-[acyl-carrier-protein] synthase II: ACG1BZ_00470, fabF.
* 3-Oxostearoyl-[acp] <=> (3R)-3-Hydroxyoctadecanoyl-[acyl-carrier protein]. 3-Oxostearoyl-[acp] + NADPH + H+ <=> (3R)-3-Hydroxyoctadecanoyl-[acyl-carrier protein] + NADP+ (R07763, EC 1.1.1.100). Catalysed by 3-oxoacyl-[acyl-carrier protein] reductase: fabG, ACG1BZ_05415, ACG1BZ_11445.
* (3R)-3-Hydroxyoctadecanoyl-[acyl-carrier protein] <=> (2E)-Octadecenoyl-[acp]. (3R)-3-Hydroxyoctadecanoyl-[acyl-carrier protein] <=> (2E)-Octadecenoyl-[acp] + H2O (R07764, EC 2.3.1.-, 4.2.1.-). Catalysed by 3-hydroxyacyl-[acyl-carrier-protein] dehydratase: fabZ.
* trans-Dec-2-enoyl-[acp] <=> cis-Dec-3-enoyl-[acp] (R07639, EC 5.3.3.14). Catalysed by 3-hydroxyacyl-[acyl-carrier protein] dehydratase / trans-2-decenoyl-[acyl-carrier protein] isomerase: fabA.
* Long-chain fatty acid => Long-chain acyl-CoA. ATP + Long-chain fatty acid + CoA <=> AMP + Diphosphate + Long-chain acyl-CoA (R00390, EC 6.2.1.3). Catalysed by long-chain-fatty-acid---CoA ligase: ACG1BZ_08045, ACG1BZ_18715.

[Modules complete in this genome]
* beta-Oxidation, acyl-CoA synthesis (M00086)
* Fatty acid biosynthesis, initiation (M00082)
* Fatty acid biosynthesis, elongation (M00083)
